biotin biosynthesis I in an organism or community that the file does not name
Subsystem of bin30.mdl (vicru93/Community-scale-metabolic-modelling-in-AD), a genome-scale metabolic model of an organism or community that the file does not name. It holds 7 reactions and 6 genes.
The model file names no subsystems; reactions are grouped by the subsystem or pathway that their identifiers have in BiGG, VMH, KEGG or MetaCyc, so a group may be only a fragment of its pathway.

- Malonyl-acyl-carrierprotein- + Malonyl-acp-methyl-ester ⇌ CO2 + ACP + 3-Ketoglutaryl-ACP-methyl-ester in the cytosol. 3-oxo-glutaryl-[acp] methyl ester synthase, encoded by bin30.fa_assembly.RAST.CDS.834 and bin30.fa_assembly.RAST.CDS.834_mRNA.
- NADPH + H+ + 3-Ketoglutaryl-ACP-methyl-ester ⇌ NADP + 3-Hydroxyglutaryl-ACP-methyl-ester in the cytosol. 3-oxo-glutaryl-[acp] methyl ester reductase (EC 1.1.1.100), encoded by bin30.fa_assembly.RAST.CDS.420.
- 3-Hydroxyglutaryl-ACP-methyl-ester → H2O + Enoylglutaryl-ACP-methyl-esters in the cytosol. RXN-11477 (EC 4.2.1.59), encoded by bin30.fa_assembly.RAST.CDS.1907.
- NADPH + H+ + Enoylglutaryl-ACP-methyl-esters ⇌ NADP + Glutaryl-ACP-methyl-esters in the cytosol. RXN-11478 (EC 1.3.1.10), encoded by bin30.fa_assembly.RAST.CDS.542_mRNA and bin30.fa_assembly.RAST.CDS.542.
- NADPH + H+ + 3-Ketopimeloyl-ACP-methyl-esters ⇌ NADP + 3-hydroxypimeloyl-ACP-methyl-esters in the cytosol. 3-oxo-pimeloyl-[acp] methyl ester reductase (EC 1.1.1.100), encoded by bin30.fa_assembly.RAST.CDS.420.
- 3-hydroxypimeloyl-ACP-methyl-esters → H2O + Enoylpimeloyl-ACP-methyl-esters in the cytosol. RXN-11481 (EC 4.2.1.59), encoded by bin30.fa_assembly.RAST.CDS.1907.
- NADPH + H+ + Enoylpimeloyl-ACP-methyl-esters ⇌ NADP + O-[S-(6-methoxycarbonylhexanoyl)pantetheine-4'-phosphoryl]-L-serine(1-) residue in the cytosol. RXN-11482 (EC 1.3.1.10), encoded by bin30.fa_assembly.RAST.CDS.542_mRNA and bin30.fa_assembly.RAST.CDS.542.

Genes: bin30.fa_assembly.RAST.CDS.420, bin30.fa_assembly.RAST.CDS.834, bin30.fa_assembly.RAST.CDS.834_mRNA, bin30.fa_assembly.RAST.CDS.1907, bin30.fa_assembly.RAST.CDS.542_mRNA, bin30.fa_assembly.RAST.CDS.542